Arginine and proline metabolism in Salmonella enterica subsp enterica serovar Javiana str CFSAN001992
Subsystem of AGORA2 Salmonella enterica subsp enterica serovar Javiana str CFSAN001992, a genome-scale metabolic model of Salmonella enterica subsp enterica serovar Javiana str CFSAN001992, version 2.01. It holds 43 reactions and 67 genes.

1. 1-Pyrroline-4-hydroxy-2-carboxylate aminohydrolase (decyclizing), EC 3.5.4.22
   1-Pyrroline-4-hydroxy-2-carboxylate + H2O + H+ <=> 2,5-Dioxopentanoate + Ammonium  (cytosol)
   Genes: SEEJ0720_RS45390
   MetaNetX MNXR93752

2. 5-deoxyadenosine nuclosidase
   5-Deoxyadenosine + H2O => 5-deoxyribose + Adenine  (cytosol)

3. acetylglutamate kinase, EC 2.7.2.8
   N-acetyl-L-glutamate(2-) + ATP => N-acetyl-L-gamma-glutamyl phosphate(3-) + ADP  (cytosol)
   Genes: (SEEJ0720_RS44730 or WP_001068656.1) or (SEEJ0720_RS44730 or WP_001068656.1)
   MetaNetX MNXR382

4. acetylornithine transaminase, EC 2.6.1.11
   N(2)-acetyl-L-ornithine + 2-Oxoglutarate <=> 2-acetamido-5-oxopentanoate + L-glutamate  (cytosol)
   Genes: SEEJ0720_RS25565
   MetaNetX MNXR30610

5. glutamate 5-kinase, EC 2.7.2.11
   ATP + L-glutamate => ADP + L-Glutamate 5-phosphate  (cytosol)
   Genes: (SEEJ0720_RS40800 or WP_001285275.1) or SEEJ0720_RS28275
   MetaNetX MNXR32778

6. Glutamate-5-semialdehyde dehydrogenase, reversible, EC 1.2.1.41
   L-Glutamate 5-phosphate + H+ + NADPH <=> L-Glutamate 5-semialdehyde + NADP+ + phosphate  (cytosol)
   Genes: SEEJ0720_RS40805
   MetaNetX MNXR2454

7. Adenosylmethionine Decarboxylase, EC 4.1.1.50
   S-Adenosyl-L-methionine + H+ => S-Adenosylmethioninamine + CO2  (cytosol)
   Genes: SEEJ0720_RS28560
   Rhea 15984; KEGG R00178; MetaNetX MNXR95455

8. allophanate hydrolase, EC 3.5.1.54
   Allophanate + H2O + 3 H+ => 2 CO2 + 2 Ammonium  (cytosol)
   Genes: SEEJ0720_RS41705 and SEEJ0720_RS41700
   MetaNetX MNXR81667

9. amidase, EC 3.5.1.4
   4-Guanidinobutanamide + H2O => 4-Guanidinobutanoate + Ammonium  (cytosol)
   Genes: SEEJ0720_RS40735
   MetaNetX MNXR81677

10. 4-Guanidinobutanoate amidinohydrolase
   4-Guanidinobutanoate + H2O <=> 4-Aminobutanoate + Urea  (cytosol)
   Genes: SEEJ0720_RS27835 or WP_001529298.1

11. L-Arginine:glycine amidinotransferase
   4-Aminobutanoate + L-arginine <=> 4-Guanidinobutanoate + Ornithine  (cytosol)
   Genes: WP_000130175.1 or SEEJ0720_RS34325 or SEEJ0720_RS29990 or SEEJ0720_RS44670

12. amidase, EC 3.5.1.4
   H2O + 2-Phenylacetamide => Ammonium + phenylacetate  (cytosol)
   Genes: SEEJ0720_RS40735
   MetaNetX MNXR81678

13. amidase, EC 3.5.1.4
   Acetamide + H2O => Acetate + Ammonium  (cytosol)
   Genes: SEEJ0720_RS40735
   MetaNetX MNXR81680

14. amidase, EC 3.5.1.4
   Acrylamide + H2O => acrylate + Ammonium  (cytosol)
   Genes: SEEJ0720_RS40735
   MetaNetX MNXR81681

15. Arginine deiminase, EC 3.5.3.6
   L-arginine + H2O => L-citrulline + Ammonium  (cytosol)
   Genes: (SEEJ0720_RS39430 or WP_001527324.1) or (SEEJ0720_RS39430 or WP_001527324.1)
   MetaNetX MNXR81722

16. arginine decarboxylase, EC 4.1.1.19
   L-arginine + H+ => agmatinium(2+) + CO2  (cytosol)
   Genes: SEEJ0720_RS38700 or SEEJ0720_RS31185 or (WP_001278580.1 or WP_024148126.1)
   MetaNetX MNXR778

17. agmatinase, EC 3.5.3.11
   agmatinium(2+) + H2O => Putrescine + Urea  (cytosol)
   Genes: SEEJ0720_RS31180 or WP_000105550.1
   MetaNetX MNXR558

18. Spermidine:putrescine 4-aminobutyltransferase
   Putrescine + Spermidine <=> trimethylenediaminium + Homospermidine  (cytosol)
   Genes: WP_000197210.1 or SEEJ0720_RS44625 or SEEJ0720_RS36995

19. Putrescine:putrescine 4-aminobutyltransferase (ammonia-forming)
   2 Putrescine <=> Homospermidine + Ammonium  (cytosol)
   Genes: SEEJ0720_RS36995 or SEEJ0720_RS44625 or WP_000197210.1

20. Putrescine Transaminase, EC 2.6.1.29
   2-Oxoglutarate + Putrescine => 4-Aminobutanal + L-glutamate  (cytosol)
   Genes: WP_000581214.1 or SEEJ0720_RS31540
   MetaNetX MNXR32288

21. Arginine racemase
   L-arginine <=> D-arginine  (cytosol)
   Genes: SEEJ0720_RS37560 or SEEJ0720_RS39720

22. Arginine succinyltransferase, EC 2.3.1.109
   L-arginine + Succinyl-CoA => CoA + H+ + N2-Succinyl-L-arginine  (cytosol)
   Genes: WP_001527746.1 or SEEJ0720_RS32985
   MetaNetX MNXR879

23. Succinylarginine dihydrolase, EC 2.6.1.69
   2 H2O + 2 H+ + N2-Succinyl-L-arginine => CO2 + 2 Ammonium + N2-Succinyl-L-ornithine  (cytosol)
   Genes: (WP_023226331.1 or SEEJ0720_RS32995) or (WP_001527324.1 or SEEJ0720_RS39430)
   MetaNetX MNXR84149

24. Succinylornithine transaminase, EC 2.6.1.81
   2-Oxoglutarate + N2-Succinyl-L-ornithine => L-glutamate + N2-Succinyl-L-glutamate 5-semialdehyde  (cytosol)
   Genes: SEEJ0720_RS32980
   MetaNetX MNXR32423

25. Succinylglutamic semialdehyde dehydrogenase, EC 1.2.1.71
   H2O + NAD+ + N2-Succinyl-L-glutamate 5-semialdehyde => 2 H+ + NADH + N2-Succinyl-L-glutamate  (cytosol)
   Genes: SEEJ0720_RS32990
   MetaNetX MNXR4831

26. Succinylglutamate desuccinylase, EC 3.5.1.96
   H2O + N2-Succinyl-L-glutamate => L-glutamate + Succinate  (cytosol)
   Genes: (SEEJ0720_RS33000 or WP_000368438.1) or (WP_000368438.1 or SEEJ0720_RS33000)
   MetaNetX MNXR32394

27. Carbamate kinase, EC 2.7.2.2
   ATP + CO2 + Ammonium <=> ADP + Carbamoyl phosphate + 2 H+  (cytosol)
   Genes: SEEJ0720_RS39425 or WP_000428751.1
   MetaNetX MNXR81878

28. N-acetylornithine carbamoyltransferase, EC 2.1.3.9
   N(2)-acetyl-L-ornithine + Carbamoyl phosphate => N-Acetyl-L-citrulline + phosphate  (cytosol)
   Genes: WP_000593028.1 or WP_000098648.1 or SEEJ0720_RS31170 or SEEJ0720_RS29995 or WP_000087328.1
   MetaNetX MNXR8742

29. Creatinine iminohydrolase
   creatinine + H2O + H+ <=> N-Methylhydantoin + Ammonium  (cytosol)
   Genes: SEEJ0720_RS36085 or WP_001176284.1

30. L-Erythro-4-Hydroxyglutamate:2-Oxoglutarate Aminotransferase, EC 2.6.1.1
   2-Oxoglutarate + erythro-4-hydroxy-L-glutamate(1-) => 4-hydroxy-2-oxoglutarate(2-) + L-glutamate  (cytosol)
   Genes: WP_000462653.1 or SEEJ0720_RS29690
   MetaNetX MNXR33771

31. 2-dehydro-3-deoxy-phosphogluconate aldolase, EC 4.1.2.14
   4-hydroxy-2-oxoglutarate(2-) <=> glyoxylate + Pyruvate  (cytosol)
   Genes: ((SEEJ0720_RS42220 or SEEJ0720_RS39335 or SEEJ0720_RS38465) and SEEJ0720_RS38465) or (SEEJ0720_RS38465 or SEEJ0720_RS42220 or SEEJ0720_RS39335)
   MetaNetX MNXR1487

32. gamma-glutamyl-gamma aminobutyric acid dehydrogenase, EC 1.2.1.-
   gamma-glutamyl-gamma-butyraldehyde + H2O + NADP+ <=> gamma-glutamyl-gamma aminobutyric acid + 2 H+ + NADPH  (cytosol)
   Genes: WP_001289141.1 or WP_015406251.1 or SEEJ0720_RS36580
   MetaNetX MNXR2598

33. Gamma-glutamyl-gamma aminobutyric acid dehydrogenase, NAD, EC 1.2.1.-
   gamma-glutamyl-gamma-butyraldehyde + H2O + NAD+ <=> gamma-glutamyl-gamma aminobutyric acid + 2 H+ + NADH  (cytosol)
   Genes: WP_015406251.1 or SEEJ0720_RS36580 or WP_001289141.1
   MetaNetX MNXR85589

34. S-Adenosyl-L-methionine:[myelin-basic-protein]-arginine N-omega methyltransferase
   S-Adenosyl-L-methionine + [Myeline basic protein] L-arginine <=> S-Adenosyl-L-homocysteine + H+ + [Myeline basic protein] N(omega)-methyl-L-arginine  (cytosol)
   Genes: WP_001527379.1

35. methylthioadenosine nucleosidase, EC 3.2.2.16
   5-Methylthioadenosine + H2O => 5-Methylthio-D-ribose + Adenine  (cytosol)
   Genes: SEEJ0720_RS26130 and SEEJ0720_RS26130
   MetaNetX MNXR3638

36. L-ProlineNADP+ 5-oxidoreductase, EC 1.5.1.2
   NADP+ + L-proline <=> 1-Pyrroline-5-carboxylate + 2 H+ + NADPH  (cytosol)
   Genes: WP_000412193.1 or SEEJ0720_RS45250
   MetaNetX MNXR7299

37. L-ProlineNAD+ 5-Oxidoreductase, EC 1.5.1.2, 1.5.99.8
   NAD+ + L-proline => 1-Pyrroline-5-carboxylate + 2 H+ + NADH  (cytosol)
   Genes: WP_000412193.1 or SEEJ0720_RS45250
   Rhea 14108; KEGG R01248; MetaNetX MNXR102303

38. Proline Dehydrogenase, EC 1.5.-.-, 1.5.99.8
   FAD + L-proline => 1-Pyrroline-5-carboxylate + FADH2 + H+  (cytosol)
   Genes: SEEJ0720_RS43800
   KEGG R10507; MetaNetX MNXR103187

39. Proline dehydrogenase (trans-4-Hydroxy-L-proline), EC 1.5.99.8
   trans-4-hydroxy-L-proline + FAD <=> L-1-Pyrroline-3-hydroxy-5-carboxylate + FADH2 + H+  (cytosol)
   Genes: SEEJ0720_RS43800
   MetaNetX MNXR85051

40. Glutathionylspermidine amidase, EC 3.5.1.78
   Glutathionylspermidine + H2O => Reduced glutathione + Spermidine  (cytosol)
   Genes: SEEJ0720_RS45125
   MetaNetX MNXR2822

41. Glutathionylspermidine synthetase, EC 6.3.1.8
   ATP + Reduced glutathione + Spermidine => ADP + Glutathionylspermidine + H+ + phosphate  (cytosol)
   Genes: SEEJ0720_RS45125 or WP_023226320.1
   MetaNetX MNXR2823

42. Spermidine acetyltransferase, EC 2.3.1.57
   Acetyl-CoA + Spermidine => N(1)-acetylspermidinium(2+) + CoA + H+  (cytosol)
   Genes: SEEJ0720_RS33435 or WP_000199997.1
   MetaNetX MNXR104491

43. Spermidine acetyltransferase (N8), EC 2.3.1.57, 2.6.1.29
   Acetyl-CoA + Spermidine => CoA + H+ + N(8)-acetylspermidinium(2+)  (cytosol)
   Genes: WP_000199997.1 or SEEJ0720_RS33435
   MetaNetX MNXR104492

Genes: SEEJ0720_RS45390, SEEJ0720_RS27835, WP_001529298.1, SEEJ0720_RS44730, WP_001068656.1, WP_000593028.1, WP_000098648.1, SEEJ0720_RS31170, SEEJ0720_RS29995, WP_000087328.1, SEEJ0720_RS25565, SEEJ0720_RS28560, SEEJ0720_RS31180, WP_000105550.1, SEEJ0720_RS41705, SEEJ0720_RS41700, SEEJ0720_RS40735, WP_000130175.1, SEEJ0720_RS34325, SEEJ0720_RS29990, SEEJ0720_RS44670, SEEJ0720_RS39430, WP_001527324.1, SEEJ0720_RS38700, SEEJ0720_RS31185, WP_001278580.1, WP_024148126.1, SEEJ0720_RS37560, SEEJ0720_RS39720, WP_001527746.1, SEEJ0720_RS32985, SEEJ0720_RS39425, WP_000428751.1, SEEJ0720_RS36085, WP_001176284.1, SEEJ0720_RS42220, SEEJ0720_RS39335, SEEJ0720_RS38465, WP_000462653.1, SEEJ0720_RS29690, SEEJ0720_RS40805, WP_001289141.1, WP_015406251.1, SEEJ0720_RS36580, SEEJ0720_RS40800, WP_001285275.1, SEEJ0720_RS28275, SEEJ0720_RS45125, WP_023226320.1, WP_001527379.1, SEEJ0720_RS26130, WP_000412193.1, SEEJ0720_RS45250, SEEJ0720_RS43800, WP_000197210.1, SEEJ0720_RS44625, SEEJ0720_RS36995, WP_000581214.1, SEEJ0720_RS31540, WP_023226331.1, SEEJ0720_RS32995, SEEJ0720_RS33000, WP_000368438.1, SEEJ0720_RS32990, SEEJ0720_RS32980, SEEJ0720_RS33435, WP_000199997.1